One subsystem of bin44.mdl (vicru93/Community-scale-metabolic-modelling-in-AD), a genome-scale metabolic model of an organism or community that the file does not name: 6 reactions and 8 genes.
The model file names no subsystems; reactions are grouped by the subsystem or pathway that their identifiers have in BiGG, VMH, KEGG or MetaCyc, so a group may be only a fragment of its pathway.

1. UDP-N-acetylmuramoyl-L-alanyl-D-glutamyl-L-lysine:alanyl-D-alanine, EC 6.3.2.10
   ATP + Ala-Ala + UDP-N-acetylmuramoyl-L-alanyl-gamma-D-glutamyl-L-lysine → ADP + Phosphate + H+ + UDPMurAc(oyl-L-Ala-D-gamma-Glu-L-Lys-D-Ala-D-Ala)  (cytosol)
   Genes: bin44.fa_assembly.RAST.CDS.510_mRNA and bin44.fa_assembly.RAST.CDS.510

2. UDPMurAc(oyl-L-Ala-D-gamma-Glu-L-Lys-D-Ala-D-Ala):undecaprenyl-phosphate phospho-N-acetylmuramoyl-pentapeptide-transferase, EC 2.7.8.13
   Undecaprenylphosphate + UDPMurAc(oyl-L-Ala-D-gamma-Glu-L-Lys-D-Ala-D-Ala) ⇌ UMP + MurAc(oyl-L-Ala-D-gamma-Glu-L-Lys-D-Ala-D-Ala)-diphospho- undecaprenol  (cytosol)
   Genes: bin44.fa_assembly.RAST.CDS.170_mRNA and bin44.fa_assembly.RAST.CDS.584 and bin44.fa_assembly.RAST.CDS.170 and bin44.fa_assembly.RAST.CDS.584_mRNA

3. UDP-N-acetylmuramoyl-L-alanyl-gamma-D-glutamyl-meso-2,6-diaminopimeloyl-D-alanyl-D-alanine:undecaprenyl-phosphate phospho-N-acetylmuramoyl-pentapeptide-transferase, EC 2.7.8.13
   Undecaprenylphosphate + UDP-N-acetylmuramoyl-L-alanyl-D-glutamyl-6-carboxy-L-lysyl-D-alanyl- D-alanine ⇌ UMP + Undecaprenyl-diphospho-N-acetylmuramoyl-L-alanyl-D-glutamyl-meso-2-6-diaminopimeloyl-D-alanyl-D-alanine  (cytosol)
   Genes: bin44.fa_assembly.RAST.CDS.170_mRNA and bin44.fa_assembly.RAST.CDS.584 and bin44.fa_assembly.RAST.CDS.170 and bin44.fa_assembly.RAST.CDS.584_mRNA

4. UDP-N-acetyl-D-glucosamine:undecaprenyl-diphospho-N-acetylmuramoyl-L-alanyl-gamma-D-glutamyl-meso-2,6-diaminopimeloyl-D-alanyl-D-alanine 4-beta-N-acetylglucosaminlytransferase, EC 2.4.1.227
   UDP-N-acetylglucosamine + Undecaprenyl-diphospho-N-acetylmuramoyl-L-alanyl-D-glutamyl-meso-2-6-diaminopimeloyl-D-alanyl-D-alanine ⇌ UDP + Undecaprenyl-diphospho-N-acetylmuramoyl--N-acetylglucosamine-L-ala-D-glu-meso-2-6-diaminopimeloyl-D-ala-D-ala  (cytosol)
   Genes: bin44.fa_assembly.RAST.CDS.527 and bin44.fa_assembly.RAST.CDS.527_mRNA

5. UDP-N-acetyl-D-glucosamine:N-acetyl-alpha-D-muramyl(oyl-L-Ala-gamma-D-Glu-L-Lys-D-Ala-D-Ala)-diphosphoundecaprenol 4-beta-N-acetylglucosaminlytransferase, EC 2.4.1.227
   UDP-N-acetylglucosamine + MurAc(oyl-L-Ala-D-gamma-Glu-L-Lys-D-Ala-D-Ala)-diphospho- undecaprenol ⇌ UDP + Undecaprenyl-diphospho-N-acetylmuramoyl-(N-acetylglucosamine)-L-alanyl-gamma-D-glutamyl-L-lysyl-D-alanyl-D-alanine  (cytosol)
   Genes: bin44.fa_assembly.RAST.CDS.527 and bin44.fa_assembly.RAST.CDS.527_mRNA

6. Undecaprenyl-diphosphate phosphohydrolase, EC 3.6.1.27
   H2O + Bactoprenyl diphosphate → Phosphate + 2 H+ + Undecaprenylphosphate  (cytosol)

Subsystem: Peptidoglycan biosynthesis